AGORA2 Cronobacter sakazakii ES35: Aminobenzoate degradation
Organism: Cronobacter sakazakii ES35
4 reactions and 7 genes.

1. 4 Hydroxybenzaldehyde NADP oxidoreductase
   4-Hydroxybenzaldehyde (iJN746) + H2O + NADP+ -> 4-hydroxybenzoate + 2 H+ + NADPH  (cytosol)
   Genes: WP_038860498.1

2. 4 hydroxybenzoate carboxy lyase phenol forming
   4-hydroxybenzoate + H+ <-> CO2 + Phenol  (cytosol)
   Genes: UQ1_RS0118910

3. 4-Nitrophenyl phosphate phosphohydrolase, EC 3.1.3.1, 3.1.3.2, 3.1.3.41
   4-nitrophenyl phosphate(2-) + H2O -> H+ + phosphate + 4-Hydroxynitrobenzene, p-Nitrophenol  (cytosol)
   Genes: yejM or (WP_038859876.1 or yidA or CsakCS931_RS06555)

4. ATP:anthranilate N-adenylyltransferase
   anthranilate + ATP <-> N-Adenylylanthranilate + Diphosphate  (cytosol)
   Genes: UQ1_RS0103745